ubiquinol-6 biosynthesis from 4-aminobenzoate (yeast) in an organism or community that the file does not name
Subsystem of metaCycRxns (SysBioChalmers/RAVEN), a genome-scale metabolic model of an organism or community that the file does not name. It holds 9 reactions.

reaction | equation | compartment | EC | gene rule | PMID
RXN-14291: p-aminobenzoate:hexaprenyldiphosphate heaxaprenyltransferase | all-trans-Hexaprenyl diphosphate + ABEE => 3-all trans-hexaprenyl-4-aminobenzoate + PPi | several | - | - | 22593570
RXN-14292 | 3-all trans-hexaprenyl-4-aminobenzoate + O2 + 2 H+ + 2 Reduced-ferredoxins => 3-all trans-hexaprenyl-4-amino-5-hydroxybenzoate + 2 Oxidized-ferredoxins + H2O | several | - | - | 22593570
RXN-20171 | 3-all trans-hexaprenyl-4-amino-5-hydroxybenzoate + O2 + 5 H+ + 4 Reduced-ferredoxins => NH3 + 3-Hexaprenyl-4,5-dihydroxybenzoate + 4 Oxidized-ferredoxins + H2O | several | - | - | 22593570
RXN-20172: hexaprenyldihydroxybenzoate methyltransferase | 3-Hexaprenyl-4,5-dihydroxybenzoate + S-Adenosyl-L-methionine => S-Adenosyl-homocysteine + 3-Hexaprenyl-4-hydroxy-5-methoxybenzoate + H+ | several | 2.1.1.114 | - | 22593570
RXN3O-73: rxn04680 | 3-Hexaprenyl-4-hydroxy-5-methoxybenzoate + H+ => CO2 + 2-Hexaprenyl-6-methoxyphenol | several | - | - | 22593570
RXN3O-12 | 2-Hexaprenyl-6-methoxyphenol + NADPH + O2 + H+ => 2-all trans-hexaprenyl-6-methoxyhydroquinone + NADP + H2O | several | - | - | 22593570
RXN3O-54 | 2-all trans-hexaprenyl-6-methoxyhydroquinone + S-Adenosyl-L-methionine => 2-all-trans-hexaprenyl-6-methoxy-3-methyl-1,4-benzoquinol + S-Adenosyl-homocysteine + H+ | several | 2.1.1.201 | - | -
RXN3O-75 | 2-all-trans-hexaprenyl-6-methoxy-3-methyl-1,4-benzoquinol + A(H2) + O2 => 2-hexaprenyl-3-methyl-5-hydroxy-6-methoxy-1,4-benzoquinol + an oxidized electron carrier + H2O | several | 1.14.99.60 | - | -
RXN3O-102: 3-demethylubiquinol-6 3-O-methyltransferase | 2-hexaprenyl-3-methyl-5-hydroxy-6-methoxy-1,4-benzoquinol + S-Adenosyl-L-methionine => S-Adenosyl-homocysteine + H+ + Ubiquinol-6 | several | 2.1.1.64 | - | -